output_orthofinder_from_sf301 (PaulineGHG/aucomana): 3-methylbutanol biosynthesis (engineered)
Organism: an organism or community that the file does not name
4 reactions and 4 genes.

- 3-methyl-2-oxobutanoate + H2O + acetyl-CoA → H+ + (2S)-2-isopropylmalate + CoA in the cytosol. 2-isopropylmalate synthase, encoded by c0091.
- 2-isopropylmaleate + H2O ⇌ (2S)-2-isopropylmalate in the cytosol. 3-isopropylmalate dehydratase, encoded by (c0089) or (c0087).
- (2R,3S)-3-isopropylmalate + NAD+ → (2S)-2-isopropyl-3-oxosuccinate + NADH + H+ in the cytosol. 3-isopropylmalate dehydrogenase, encoded by c0090.
- (2R,3S)-3-isopropylmalate ⇌ 2-isopropylmaleate + H2O in the cytosol. 3-isopropylmalate dehydratase, encoded by c0087.